Arginine and proline metabolism in an organism or community that the file does not name
Subsystem of allOutput (diCenzo-GC/S_meliloti_pSymA_swapping), a genome-scale metabolic model of an organism or community that the file does not name. It holds 31 reactions and 35 genes.
The model file names no subsystems; reactions are grouped by the subsystem or pathway that their identifiers have in BiGG, VMH, KEGG or MetaCyc, so a group may be only a fragment of its pathway.

- H+ + L-Arginine → CO2 + Agmatine in the cytosol. L-Arginine carboxy-lyase (EC 4.1.1.19), encoded by Annotated_BL225C.CDS.11341 or Annotated_BL225C.CDS.9837.
- H2O + Agmatine → Putrescine + Urea in the cytosol. Agmatine amidinohydrolase (EC 3.5.3.11), encoded by Annotated_BL225C.CDS.9459 or Annotated_BL225C.CDS.8008.
- Putrescine + ATP + L-Glutamate ⇌ H+ + Phosphate + ADP + gamma-L-Glutamylputrescine in the cytosol. glutamate putrescine ligase (EC 6.3.1.11), encoded by Annotated_BL225C.CDS.9466.
- H2O + O2 + gamma-L-Glutamylputrescine ⇌ NH3 + H2O2 + gamma-glutamyl-gamma-butyraldehyde in the cytosol. gamma-glutamylputrescine oxidoreductase (EC 1.4.3.-, 1.4.3.M3), encoded by Annotated_BL225C.CDS.9465.
- NAD + H2O + gamma-glutamyl-gamma-butyraldehyde ⇌ NADH + 2 H+ + gamma-Glutamyl-GABA in the cytosol. gamma-glutamyl-gamma-aminobutyraldehyde dehydrogenase (EC 1.2.1.-), encoded by Annotated_BL225C.CDS.9463.
- O2 + D-Proline ⇌ H2O2 + 1-Pyrroline-2-carboxylate in the cytosol. D-Proline:oxygen oxidoreductase (deaminating) (EC 1.4.3.3), encoded by Annotated_BL225C.CDS.13114.
- NADP + L-Proline ⇌ NADPH + H+ + 1-Pyrroline-2-carboxylate in the cytosol. L-proline:NADP+ 2-oxidoreductase (EC 1.5.1.1, 1.5.1.21), encoded by Annotated_BL225C.CDS.13120.
- H2O + L-Arginine → Urea + Ornithine in the cytosol. L-Arginine amidinohydrolase (EC 3.5.3.1), encoded by Annotated_BL225C.CDS.9964 or Annotated_BL225C.CDS.12134.
- H2O + N-Acetylornithine ⇌ Acetate + Ornithine in the cytosol. N2-Acetyl-L-ornithine amidohydrolase (EC 3.5.1.14, 3.5.1.16), encoded by Annotated_BL225C.CDS.10615.
- H+ + Ornithine → Putrescine + CO2 in the cytosol. L-Ornithine carboxy-lyase (EC 4.1.1.17), encoded by Annotated_BL225C.CDS.11340 or Annotated_BL225C.CDS.11341 or Annotated_BL225C.CDS.9837.
- Ornithine → H+ + NH3 + L-Proline in the cytosol. L-Ornithine ammonia-lyase(cyclizing) (EC 4.3.1.12), encoded by Annotated_BL225C.CDS.13611.
- NAD + L-Proline ⇌ NADH + H+ + 1-Pyrroline-5-carboxylate in the cytosol. L-Proline:NAD+ 5-oxidoreductase (EC 1.5.1.2), encoded by Annotated_BL225C.CDS.13370 or Annotated_BL225C.CDS.9299.
- NADP + L-Proline ⇌ NADPH + H+ + 1-Pyrroline-5-carboxylate in the cytosol. L-Proline:NADP+ 5-oxidoreductase (EC 1.5.1.2), encoded by Annotated_BL225C.CDS.13370 or Annotated_BL225C.CDS.9299.
- FAD + L-Proline ⇌ FADH2 + 1-Pyrroline-5-carboxylate in the cytosol. Proline dehydrogenase (EC 1.5.99.8), encoded by Annotated_BL225C.CDS.7249.
- Ornithine + Carbamoylphosphate → 2 H+ + Phosphate + Citrulline in the cytosol. Carbamoyl-phosphate:L-ornithine carbamoyltransferase (EC 2.1.3.3), encoded by Annotated_BL225C.CDS.11349 or Annotated_BL225C.CDS.7286.
- L-Glutamate + N-Acetylornithine ⇌ Ornithine + N-Acetyl-L-glutamate in the cytosol. N2-Acetyl-L-ornithine:L-glutamate N-acetyltransferase (EC 2.3.1.35), encoded by Annotated_BL225C.CDS.2642.
- H+ + ATP + N-Acetyl-L-glutamate ⇌ ADP + n-acetylglutamyl-phosphate in the cytosol. ATP:N-acetyl-L-glutamate 5-phosphotransferase (EC 2.7.2.8), encoded by Annotated_BL225C.CDS.7219.
- NADPH + n-acetylglutamyl-phosphate → NADP + Phosphate + 2-Acetamido-5-oxopentanoate in the cytosol. N-Acetyl-L-glutamate-5-semialdehyde:NADP+ 5-oxidoreductase (EC 1.2.1.38), encoded by Annotated_BL225C.CDS.8007.
- 2-Oxoglutarate + N-Acetylornithine ⇌ L-Glutamate + 2-Acetamido-5-oxopentanoate in the cytosol. N2-Acetyl-L-ornithine:2-oxoglutarate aminotransferase (EC 2.6.1.11), encoded by Annotated_BL225C.CDS.7285 or Annotated_BL225C.CDS.9549.
- H+ + ATP + L-Glutamate ⇌ ADP + L-Glutamyl 5-phosphate in the cytosol. ATP:L-glutamate 5-phosphotransferase (EC 2.7.2.11), encoded by Annotated_BL225C.CDS.10064.
- NADPH + L-Glutamyl 5-phosphate → NADP + Phosphate + L-Glutamate5-semialdehyde in the cytosol. L-Glutamate-5-semialdehyde:NADP+ 5-oxidoreductase (phosphorylationg) (EC 1.2.1.41), encoded by Annotated_BL225C.CDS.10065.
- NAD + H2O + L-Glutamate5-semialdehyde → NADH + 2 H+ + L-Glutamate in the cytosol. L-Glutamate 5-semialdehyde:NAD+ oxidoreductase (EC 1.2.1.88, 1.5.1.12), encoded by Annotated_BL225C.CDS.7249.
- Acetyl-CoA + L-Glutamate → CoA + H+ + N-Acetyl-L-glutamate in the cytosol. Acetyl-CoA:L-glutamate N-acetyltransferase (EC 2.3.1.1), encoded by Annotated_BL225C.CDS.2642.
- L-Glutamate5-semialdehyde → H2O + H+ + 1-Pyrroline-5-carboxylate in the cytosol. L-glutamate 5-semialdehyde dehydratase (spontaneous), encoded by unknown gene (can also be spontaneous).
- H2O + L-Arginine → NH3 + Citrulline in the cytosol. L-Arginine iminohydrolase (EC 3.5.3.6), encoded by Annotated_BL225C.CDS.11348 or Annotated_BL225C.CDS.12108.
- NADP + H2O + 4-Aminobutanal → NADPH + 2 H+ + GABA in the cytosol. 4-Aminobutyraldehyde:NAD+ oxidoreductase (EC 1.2.1.3), encoded by (Annotated_BL225C.CDS.11514 or Annotated_BL225C.CDS.11056) or (Annotated_BL225C.CDS.4108 or Annotated_BL225C.CDS.4109).
- NAD + H2O + 4-Aminobutanal → NADH + 2 H+ + GABA in the cytosol. 4-aminobutanal:NAD+ 1-oxidoreductase (EC 1.2.1.-, 1.2.1.19, 1.2.1.3), encoded by (Annotated_BL225C.CDS.9224 or (Annotated_BL225C.CDS.11514 or Annotated_BL225C.CDS.11056)) or ((Annotated_BL225C.CDS.4108 or Annotated_BL225C.CDS.4109)).
- FAD + trans-4-Hydroxy-L-proline ⇌ FADH2 + 3-Hydroxy-L-1-pyrroline-5-carboxylate in the cytosol. trans-4-Hydroxy-L-proline:NAD+ oxidoreductase (EC 1.5.-.-), encoded by Annotated_BL225C.CDS.7249.
- trans-4-Hydroxy-L-proline ⇌ cis-4-Hydroxy-D-proline in the cytosol. trans-4-Hydroxy-L-proline 2-epimerase (EC 5.1.1.8), encoded by Annotated_BL225C.CDS.13113.
- O2 + cis-4-Hydroxy-D-proline ⇌ H2O2 + 1-Pyrroline-4-hydroxy-2-carboxylate in the cytosol. cis-4-Hydroxy-D-proline:oxygen oxidoreductase (deaminating) (EC 1.4.3.3), encoded by Annotated_BL225C.CDS.13114.
- H2O + H+ + 1-Pyrroline-4-hydroxy-2-carboxylate → NH3 + 2,5-Dioxopentanoate in the cytosol. 1-Pyrroline-4-hydroxy-2-carboxylate aminohydrolase (decyclizing) (EC 3.5.4.22), encoded by Annotated_BL225C.CDS.13122.

Genes: Annotated_BL225C.CDS.11341, Annotated_BL225C.CDS.9837, Annotated_BL225C.CDS.13120, Annotated_BL225C.CDS.13114, Annotated_BL225C.CDS.9466, Annotated_BL225C.CDS.9465, Annotated_BL225C.CDS.9463, Annotated_BL225C.CDS.10064, Annotated_BL225C.CDS.7249, Annotated_BL225C.CDS.2642, Annotated_BL225C.CDS.9964, Annotated_BL225C.CDS.12134, Annotated_BL225C.CDS.11348, Annotated_BL225C.CDS.12108, Annotated_BL225C.CDS.10615, Annotated_BL225C.CDS.11340, Annotated_BL225C.CDS.13611, Annotated_BL225C.CDS.9459, Annotated_BL225C.CDS.8008, Annotated_BL225C.CDS.13370, Annotated_BL225C.CDS.9299, Annotated_BL225C.CDS.11349, Annotated_BL225C.CDS.7286, Annotated_BL225C.CDS.11514, Annotated_BL225C.CDS.11056, Annotated_BL225C.CDS.4108, Annotated_BL225C.CDS.4109, Annotated_BL225C.CDS.13122, Annotated_BL225C.CDS.7285, Annotated_BL225C.CDS.9549, Annotated_BL225C.CDS.9224, Annotated_BL225C.CDS.7219, Annotated_BL225C.CDS.13113, Annotated_BL225C.CDS.10065, Annotated_BL225C.CDS.8007